# Glycolysis / Gluconeogenesis - Burkholderia thailandensis 2002721643
KEGG pathway bthl00010
Organism: Burkholderia thailandensis 2002721643 (Prokaryotes > Bacteria > Betaproteobacteria > Burkholderia)
Projected from a reference pathway through KEGG orthologs, so not all of it need apply to this organism.
Class: Metabolism > Carbohydrate metabolism

Glycolysis is the process of converting glucose into pyruvate and generating small amounts of ATP (energy) and NADH (reducing power). It is a central pathway that produces important precursor metabolites: six-carbon compounds of glucose-6P and fructose-6P and three-carbon compounds of glycerone-P, glyceraldehyde-3P, glycerate-3P, phosphoenolpyruvate, and pyruvate. Acetyl-CoA, another important precursor metabolite, is produced by oxidative decarboxylation of pyruvate. When the enzyme genes of this pathway are examined in completely sequenced genomes, the reaction steps of three-carbon compounds from glycerone-P to pyruvate form a conserved core module, which is found in almost all organisms and which sometimes contains operon structures in bacterial genomes. Gluconeogenesis is a synthesis pathway of glucose from noncarbohydrate precursors. It is essentially a reversal of glycolysis with minor variations of alternative paths.

[Glycolysis (Embden-Meyerhof pathway), glucose => pyruvate (module M00001, complete in this genome)]
1. alpha-D-Glucose => alpha-D-Glucose 6-phosphate. ATP + alpha-D-Glucose <=> ADP + alpha-D-Glucose 6-phosphate (R01786, EC 2.7.1.2). Catalysed by glucokinase: glk (BG87_1447).
2. alpha-D-Glucose 6-phosphate <=> D-Fructose 6-phosphate (R13199, EC 5.3.1.9). Catalysed by glucose-6-phosphate isomerase: BG87_2036.
3. D-Fructose 6-phosphate => D-Fructose 1,6-bisphosphate. ATP + D-Fructose 6-phosphate <=> ADP + D-Fructose 1,6-bisphosphate (R00756, EC 2.7.1.11). Catalysed by 6-phosphofructokinase 2: BG87_5540.
4. D-Fructose 1,6-bisphosphate <=> Glycerone phosphate + D-Glyceraldehyde 3-phosphate (R01068, EC 4.1.2.13). Catalysed by fructose-bisphosphate aldolase, class II: fba (BG87_3231).
5. Glycerone phosphate <=> D-Glyceraldehyde 3-phosphate. D-Glyceraldehyde 3-phosphate <=> Glycerone phosphate (R01015, EC 5.3.1.1). Catalysed by triosephosphate isomerase (TIM): tpiA (BG87_2834).
6. D-Glyceraldehyde 3-phosphate <=> 3-Phospho-D-glyceroyl phosphate. D-Glyceraldehyde 3-phosphate + Orthophosphate + NAD+ <=> 3-Phospho-D-glyceroyl phosphate + NADH + H+ (R01061, EC 1.2.1.12). Catalysed by glyceraldehyde 3-phosphate dehydrogenase (phosphorylating): gap (BG87_1087).
7. 3-Phospho-D-glyceroyl phosphate <=> 3-Phospho-D-glycerate. ATP + 3-Phospho-D-glycerate <=> ADP + 3-Phospho-D-glyceroyl phosphate (R01512, EC 2.7.2.3). Catalysed by phosphoglycerate kinase: BG87_3233.
8. 3-Phospho-D-glycerate <=> 2-Phospho-D-glycerate. 2-Phospho-D-glycerate <=> 3-Phospho-D-glycerate (R01518, EC 5.4.2.11). Catalysed by 2,3-bisphosphoglycerate-dependent phosphoglycerate mutase: gpmA (BG87_127); 2,3-bisphosphoglycerate-dependent phosphoglycerate mutase: BG87_1133.
9. 2-Phospho-D-glycerate <=> Phosphoenolpyruvate. 2-Phospho-D-glycerate <=> Phosphoenolpyruvate + H2O (R00658, EC 4.2.1.11). Catalysed by enolase 1/2/3: eno (BG87_1799).
10. Phosphoenolpyruvate => Pyruvate. ATP + Pyruvate <=> ADP + Phosphoenolpyruvate (R00200, EC 2.7.1.40). Catalysed by pyruvate kinase: pyk (BG87_3232), pyk (BG87_5325).

[Gluconeogenesis, oxaloacetate => fructose-6P (module M00003, complete in this genome)]
1. Oxaloacetate => Phosphoenolpyruvate. GTP + Oxaloacetate <=> GDP + Phosphoenolpyruvate + CO2 (R00431, EC 4.1.1.32). Catalysed by phosphoenolpyruvate carboxykinase (GTP): BG87_2705. Alternatively: ITP + Oxaloacetate <=> IDP + Phosphoenolpyruvate + CO2 (R00726, EC 4.1.1.32). Catalysed by phosphoenolpyruvate carboxykinase (GTP): BG87_2705.
2. Phosphoenolpyruvate <=> 2-Phospho-D-glycerate. Reaction R00658 (eno), as in step 9 of module M00001.
3. 2-Phospho-D-glycerate <=> 3-Phospho-D-glycerate. Reaction R01518 (gpmA, BG87_1133), as in step 8 of module M00001.
4. 3-Phospho-D-glycerate <=> 3-Phospho-D-glyceroyl phosphate. Reaction R01512 (BG87_3233), as in step 7 of module M00001.
5. 3-Phospho-D-glyceroyl phosphate <=> D-Glyceraldehyde 3-phosphate. Reaction R01061 (gap), as in step 6 of module M00001.
6. D-Glyceraldehyde 3-phosphate <=> Glycerone phosphate. Reaction R01015 (tpiA), as in step 5 of module M00001.
7. Glycerone phosphate + D-Glyceraldehyde 3-phosphate <=> D-Fructose 1,6-bisphosphate. Reaction R01068 (fba), as in step 4 of module M00001.
8. D-Fructose 1,6-bisphosphate => D-Fructose 6-phosphate. D-Fructose 1,6-bisphosphate + H2O <=> D-Fructose 6-phosphate + Orthophosphate (R00762, EC 3.1.3.11). Catalysed by fructose-1,6-bisphosphatase I: BG87_1503.

[Pyruvate oxidation, pyruvate => acetyl-CoA (module M00307, complete in this genome)]
1. Pyruvate + Thiamin diphosphate => 2-(alpha-Hydroxyethyl)thiamine diphosphate. Pyruvate + Thiamin diphosphate <=> 2-(alpha-Hydroxyethyl)thiamine diphosphate + CO2 (R00014, EC 1.2.4.1). Catalysed by pyruvate dehydrogenase E1 component subunit alpha: pdhA (BG87_3671); pyruvate dehydrogenase E1 component subunit beta: BG87_3672; pyruvate dehydrogenase E1 component: aceE (BG87_1769), aceE (BG87_3416).
2. 2-(alpha-Hydroxyethyl)thiamine diphosphate + Enzyme N6-(lipoyl)lysine <=> [Dihydrolipoyllysine-residue acetyltransferase] S-acetyldihydrolipoyllysine + Thiamin diphosphate (R03270, EC 1.2.4.1). Catalysed by pyruvate dehydrogenase E1 component subunit alpha: pdhA; pyruvate dehydrogenase E1 component subunit beta: BG87_3672; pyruvate dehydrogenase E1 component: aceE.
3. [Dihydrolipoyllysine-residue acetyltransferase] S-acetyldihydrolipoyllysine <=> Acetyl-CoA + Enzyme N6-(dihydrolipoyl)lysine. Acetyl-CoA + Enzyme N6-(dihydrolipoyl)lysine <=> CoA + [Dihydrolipoyllysine-residue acetyltransferase] S-acetyldihydrolipoyllysine (R02569, EC 2.3.1.12). Catalysed by pyruvate dehydrogenase E2 component (dihydrolipoyllysine-residue acetyltransferase): aceF (BG87_1770), BG87_3673.
* Alternative to steps 1-3: Pyruvate => Acetyl-CoA. Pyruvate + CoA + NAD+ <=> Acetyl-CoA + CO2 + NADH + H+ (R00209, EC 1.2.1.104). Catalysed by pyruvate dehydrogenase E1 component subunit alpha: pdhA; pyruvate dehydrogenase E1 component subunit beta: BG87_3672; pyruvate dehydrogenase E1 component: aceE; dihydrolipoyl dehydrogenase: lpdA (BG87_1771), lpdA (BG87_2449), lpdA (BG87_5045); pyruvate dehydrogenase E2 component (dihydrolipoyllysine-residue acetyltransferase): aceF, BG87_3673.
4. Enzyme N6-(dihydrolipoyl)lysine <=> Enzyme N6-(lipoyl)lysine. Enzyme N6-(dihydrolipoyl)lysine + NAD+ <=> Enzyme N6-(lipoyl)lysine + NADH + H+ (R07618, EC 1.8.1.4). Catalysed by dihydrolipoyl dehydrogenase: lpdA.

[Further reactions]
* alpha-D-Glucose <=> beta-D-Glucose (R01602, EC 5.1.3.3). Catalysed by aldose 1-epimerase: BG87_1075, BG87_2238.
* beta-D-Glucose => beta-D-Glucose 6-phosphate. ATP + beta-D-Glucose <=> ADP + beta-D-Glucose 6-phosphate (R01600, EC 2.7.1.2). Catalysed by glucokinase: glk.
* alpha-D-Glucose 6-phosphate <=> beta-D-Glucose 6-phosphate (R02739, EC 5.3.1.9). Catalysed by glucose-6-phosphate isomerase: BG87_2036.
* alpha-D-Glucose 6-phosphate <=> beta-D-Fructose 6-phosphate (R02740, EC 5.3.1.9). Catalysed by glucose-6-phosphate isomerase: BG87_2036.
* Pyruvate <=> Phosphoenolpyruvate. ATP + Pyruvate + H2O <=> AMP + Phosphoenolpyruvate + Orthophosphate (R00199, EC 2.7.9.2). Catalysed by pyruvate, water dikinase: ppsA (BG87_1955).
* Acetate => Acetyl-CoA. ATP + Acetate + CoA <=> AMP + Diphosphate + Acetyl-CoA (R00235, EC 6.2.1.1). Catalysed by acetyl-CoA synthetase: BG87_2651, BG87_3670, BG87_4545, acs (BG87_4752).
* Acetaldehyde <=> Acetate. Acetaldehyde + NAD+ + H2O <=> Acetate + NADH + H+ (R00710, EC 1.2.1.3). Catalysed by aldehyde dehydrogenase (NAD+): BG87_2171, BG87_3021.
* Acetaldehyde <=> Acetate. Acetaldehyde + NADP+ + H2O <=> Acetate + NADPH + H+ (R00711, EC 1.2.1.-). Catalysed by aldehyde dehydrogenase: acoD (BG87_636).
* Ethanol <=> Acetaldehyde. Ethanol + NADP+ <=> Acetaldehyde + NADPH + H+ (R00746, EC 1.1.1.2). Catalysed by alcohol dehydrogenase (NADP+): BG87_386.
* Ethanol <=> Acetaldehyde. Ethanol + NAD+ <=> Acetaldehyde + NADH + H+ (R00754, EC 1.1.1.1). Catalysed by S-(hydroxymethyl)glutathione dehydrogenase / alcohol dehydrogenase: BG87_3210; alcohol dehydrogenase, propanol-preferring: adhA (BG87_5553), BG87_5585; alcohol dehydrogenase: BG87_2237.
* D-Glucose 1-phosphate => alpha-D-Glucose. D-Glucose 1-phosphate + H2O <=> alpha-D-Glucose + Orthophosphate (R00947, EC 3.1.3.10). Catalysed by glucose-1-phosphatase: BG87_3730.
* D-Glucose 1-phosphate <=> alpha-D-Glucose 6-phosphate (R00959, EC 5.4.2.2). Catalysed by phosphomannomutase / phosphoglucomutase: BG87_1385.

[Compounds on the reference map, across all species]
Pyruvate; Acetyl-CoA; D-Glucose; Acetate; Oxaloacetate; Thiamin diphosphate; Phosphoenolpyruvate; Acetaldehyde; D-Fructose 6-phosphate; D-Glucose 1-phosphate; Glycerone phosphate; D-Glyceraldehyde 3-phosphate; (S)-Lactate; 3-Phospho-D-glycerate; beta-D-Glucose; 3-Phospho-D-glyceroyl phosphate; alpha-D-Glucose; D-Fructose 1,6-bisphosphate; Ethanol; 2-Phospho-D-glycerate; alpha-D-Glucose 6-phosphate; 2,3-Bisphospho-D-glycerate; beta-D-Glucose 6-phosphate; Salicin; 2-(alpha-Hydroxyethyl)thiamine diphosphate; Arbutin; Arbutin 6-phosphate; Salicin 6-phosphate; Enzyme N6-(lipoyl)lysine; Enzyme N6-(dihydrolipoyl)lysine; [Dihydrolipoyllysine-residue acetyltransferase] S-acetyldihydrolipoyllysine

[Modules complete in this genome]
* Glycolysis, core module involving three-carbon compounds (M00002)
* Gluconeogenesis, oxaloacetate => fructose-6P (M00003)
* Glycolysis (Embden-Meyerhof pathway), glucose => pyruvate (M00001)
* Pyruvate oxidation, pyruvate => acetyl-CoA (M00307)

[Related pathways]
* Citrate cycle (TCA cycle); Pentose phosphate pathway; Starch and sucrose metabolism; Pyruvate metabolism; Propanoate metabolism; Carbon fixation by Calvin cycle
